blankName (kaist-sbml/BtaSBML2964): Fructose and mannose metabolism
Organism: Homo sapiens
22 reactions and 33 genes.

reaction | equation | compartment | EC | gene rule | PMID
ATP:D-glyceraldehyde 3-phosphotransferase | ATP + glyceraldehyde => ADP + GAP + H+ | cytosol | 2.7.1.28 | - | 12125098
D-Glucitol:NAD+ 2-oxidoreductase | D-glucitol + NAD+ <=> fructose + H+ + NADH | cytosol | 1.1.1.14 | SORD | -
ATP:D-fructose 1-phosphotransferase | ATP + fructose => ADP + fructose-1-phosphate + H+ | cytosol | 2.7.1.3 | KHK | 2996495, 7833921
MAR04318 | ATP + fructose => ADP + fructose-3-phosphate + H+ | cytosol | 2.7.1.- | FAM20B or FN3KRP or NOL9 or FN3K or FGGY | -
ATP:D-fructose 6-phosphotransferase | ATP + fructose => ADP + fructose-6-phosphate + H+ | cytosol | 2.7.1.1 | HKDC1 or HK1 or HK2 or HK3 | 16906315, 7061426, 7150652, 8717435
MAR04297 | ATP + fructose-6-phosphate => ADP + fructose-2,6-bisphosphate + H+ | cytosol | 2.7.1.105 | PFKFB2 or PFKFB1 or PFKFB3 | 7506254, 7688733
beta-D-fructose-2,6-bisphosphate 2-phosphohydrolase | fructose-2,6-bisphosphate + H2O => fructose-6-phosphate + Pi | cytosol | 3.1.3.46, 3.1.3.11 | TIGAR or DLX4 or PFKFB2 or PFKFB1 or PFKFB3 | 11245921, 12379646, 15170386, 15581487, 16316985, 2837207
D-mannose-6-phosphate aldose-ketose-isomerase | fructose-6-phosphate <=> mannose-6-phosphate | cytosol | 5.3.1.8 | MPI | 10571009, 12231825, 15033941, 2085314, 7702210, 8381960
D-mannose 6-phosphate 1,6-phosphomutase | mannose-6-phosphate => mannose-1-phosphate | cytosol | 5.4.2.8 | POLR3H or PMM1 or PMM2 [LOC782057] | 10593562, 12889654, 15361947
MAR04320 | ATP + mannose-1-phosphate => ADP + D-mannose-1,6-bisphosphate + H+ | cytosol | 2.7.1.- | FAM20B or FN3KRP or NOL9 or FN3K or FGGY | 10085245
GDP:D-mannose-1-phosphate guanylyltransferase | GDP + H+ + mannose-1-phosphate => GDP-mannose + Pi | cytosol | 2.7.7.22, 2.7.7.13 | GMPPA or RNF123 or GMPPB or AMIGO3 | 13876695
GDP-alpha-D-mannose 4,6-hydro-lyase (GDP-4-dehydro-alpha-D-rhamnose-forming) | GDP-mannose => GDP-4-dehydro-6-deoxy-D-mannose + H2O | cytosol | 4.2.1.47 | GMDS | 9893952
GDP-L-fucose:NADP+ 4-oxidoreductase (3,5-epimerizing) | GDP-4-dehydro-6-deoxy-D-mannose + H+ + NADH => GDP-L-fucose + NAD+ | cytosol | 1.1.1.271 | GFUS | 10410995, 2428310, 9603974
GTP:beta-L-fucose-1-phosphate guanylyltransferase | GDP-L-fucose + PPi <=> GTP + H+ + L-fucose-1-phosphate | cytosol | 2.7.7.30 | TNNI3K or FPGT | 5646162, 6251080
ATP:6-deoxy-L-galactose 1-phosphotransferase | 6-deoxy-L-galactose + ATP <=> ADP + H+ + L-fucose-1-phosphate | cytosol | 2.7.1.52 | FCSK | 12056818, 12413479
GDP-L-fucose:NADP+ 4-oxidoreductase (3,5-epimerizing) | GDP-4-dehydro-6-deoxy-D-mannose + H+ + NADPH => GDP-L-fucose + NADP+ | cytosol | 1.1.1.271 | GFUS | -
GTP:alpha-D-mannose-1-phosphate guanylyltransferase | GTP + H+ + mannose-1-phosphate => GDP-mannose + PPi | cytosol | 2.7.7.13 | GMPPA or GMPPB or AMIGO3 | 10025667, 8549746, 9451026
MAR04317 | ATP + D-glucitol => ADP + H+ + sorbitol-3-phosphate | cytosol | 2.7.1.- | FAM20B or FN3KRP or NOL9 or FN3K or FGGY | 2211634
D-fructose 1-phosphate D-glyceraldehyde-3-phosphate-lyase | DHAP + glyceraldehyde => fructose-1-phosphate | cytosol | 4.1.2.13 | ALDOC or ALDOB or ALDOA or LOC112694756 [LOC132343858] | 5114731, 5655259, 6054986
L-fucose aldose-ketose-isomerase | 6-deoxy-L-galactose => L-fuculose | cytosol | 5.3.1.25 | - | 457669, 5050937
ATP:D-mannose 6-phosphotransferase | ATP + mannose => ADP + H+ + mannose-6-phosphate | cytosol | 2.7.1.1 | HKDC1 or HK1 or HK2 or HK3 | 16906315, 7061426, 7150652, 8717435
Aldehyde Reductase | D-glucitol + NAD+ <=> glucose + H+ + NADH | cytosol | 1.1.1.21 | - | 9537432

Genes: PFKFB2, PFKFB1, PFKFB3, KHK, SORD, FAM20B, FN3KRP, NOL9, FN3K, FGGY, HKDC1, HK1, HK2, HK3, ALDOC, ALDOB, ALDOA, LOC112694756, MPI, POLR3H, PMM1, PMM2, GMPPA, RNF123, GMPPB, AMIGO3, GMDS, GFUS, TNNI3K, FPGT, FCSK, TIGAR, DLX4